AGORA2 Haemophilus influenzae PittAA: Drug metabolism
Organism: Haemophilus influenzae PittAA
5 reactions and 2 genes.
Reactions are grouped by the subsystem they have in other AGORA2 strains.

reaction | equation | compartment | EC | gene rule | PMID
Chloramphenicol Microbiota nitroreduction | Chloramphenicol + H+ + NADPH <-> H2O + NADP+ + Nitrosochloramphenicol | cytoplasm | - | 374928.4.367.peg | -
Clonazepam Microbiota nitroreduction | Clonazepam + 3 H+ + 3 NADPH <-> 7-Aminoclonazepam + 2 H2O + 3 NADP+ | cytoplasm | - | 374928.4.367.peg | -
Cytosine Deaminase (5-Fluorocytosine) | 5-Fluorocytosine + H2O + H+ -> 5-Fluorouracil + Ammonium | cytoplasm | - | 374928.4.714.peg | -
Nitrazepam Microbiota nitroreduction | 3 H+ + 3 NADPH + Nitrazepam, Benzalin, Neozepam <-> 7-Amino Nitrozepam + 2 H2O + 3 NADP+ | cytoplasm | - | 374928.4.367.peg | -
NAD(P) transhydrogenase, periplasmatic | 2 H+ [periplasm] + NADH [cytoplasm] + NADP+ [cytoplasm] -> 2 H+ [cytoplasm] + NAD+ [cytoplasm] + NADPH [cytoplasm] | several | 1.6.1.1 | - | -